One subsystem of AGORA2 Salmonella enterica subsp enterica serovar Virchow str SL491, a genome-scale metabolic model of Salmonella enterica subsp enterica serovar Virchow str SL491, version 2.01: 38 reactions and 38 genes.

1. R07384
   CMP + 2 H+ + Plasmenylethanolamine <=> 1-Alkenyl-2-acylglycerol + CDP-ethanolamine(1-)  (cytosol)
   Genes: SEV_RS00685 or WP_000964138.1

2. Ethanolamine ammonia-lyase, EC 4.3.1.7
   Ethanolamine => Acetaldehyde + Ammonium  (cytosol)
   Genes: (SEV_RS12155 or WP_000769990.1) or (SEV_RS12160 or WP_000372354.1) or (WP_000423763.1 or SEV_RS18800)

3. Ethanolamine phosphorylase, EC 4.99.1.-
   Ethanolamine + phosphate => (2-Aminoethyl)phosphonate + Hydrogen peroxide  (cytosol)
   Genes: SEV_RS14275 or SEV_RS07170

4. glucosamine-1-phosphate N-acetyltransferase, EC 2.3.1.157
   Acetyl-CoA + D-Glucosamine 1-phosphate => N-Acetyl-D-glucosamine 1-phosphate + CoA + H+  (cytosol)
   Genes: 465517.1.1022_5_4.peg

5. glutamine synthetase (uaaAgld), EC 6.3.1.2
   ATP + Ammonium + Undecaprenyl-diphospho-N-acetylmuramoyl-(N-acetylglucosamine)-L-alanyl-D-glutamyl-L-lysyl-D-alanyl-D-alanine => ADP + H+ + phosphate + Undecaprenyl-diphospho-N-acetylmuramoyl-(N-acetylglucosamine)-L-alanyl-D-glutaminyl-L-lysyl-D-alanyl-D-alanine  (cytosol)
   Genes: SEV_RS04320

6. Hexadecanoyl(palmitoyl)-glycerol-3-phosphate O-acyltransferase
   Glycerol 3-phosphate + fa6coa,Iso-C16:0 CoA Isohexadecanoyl-CoA <=> 1-hexadecanoyl-sn-glycerol 3-phosphate + CoA  (cytosol)
   Genes: (WP_001272784.1 or SEV_RS03220) or (SEV_RS19000 and SEV_RS08490)

7. phosphoglucosamine mutase, EC 5.4.2.10
   D-Glucosamine 1-phosphate <=> D-Glucosamine 6-phosphate  (cytosol)
   Genes: 465517.1.1642_3.peg

8. Stearoyl-glycerol-3-phosphate O-acyltransferase
   Glycerol 3-phosphate + Stearoyl-CoA (n-C18:0CoA) => 1-octadecanoyl-sn-glycerol 3-phosphate + CoA  (cytosol)
   Genes: (WP_001272784.1 or SEV_RS03220) or (SEV_RS19000 and SEV_RS08490)

9. Tetradecanoyl-CoA(myristoyl)-glycerol-3-phosphate O-acyltransferase
   Glycerol 3-phosphate + Tetradecanoyl-CoA (n-C14:0CoA) <=> 1-tetradecanoyl-sn-glycerol 3-phosphate + CoA  (cytosol)
   Genes: (WP_001272784.1 or SEV_RS03220) or (SEV_RS08490 and SEV_RS19000)

10. dTDP-4-amino-4,6-dideoxy-D-glucose transaminase, EC 2.6.1.59
   dTDP-4-dehydro-6-deoxy-alpha-D-glucose(2-) + L-glutamate => 2-Oxoglutarate + dTDP-4-amino-4,6-dideoxy-D-galactose  (cytosol)
   Genes: SEV_RS04705

11. dTDP-4-amino-4,6-dideoxy-D-glucose acetyltransferase, EC 2.3.1.210
   Acetyl-CoA + dTDP-4-amino-4,6-dideoxy-D-galactose => CoA + dTDP-4-acetamido-4,6-dideoxy-D-galactose + H+  (cytosol)
   Genes: SEV_RS04710

12. DTDP-4-Dehydrorhamnose 3, 5-Epimerase, EC 5.1.3.13
   dTDP-4-dehydro-6-deoxy-alpha-D-glucose(2-) => dTDP-4-dehydro-6-deoxy-L-mannose(2-)  (cytosol)

13. myristoyl-lipoteichoic acid synthesis (n=24), linked, N-acetylglucosamine substituted, EC 2.7.8.-
   Myristoyllipoteichoic acid (n=24), linked, unsubstituted + 24 UDP-N-acetyl-alpha-D-glucosamine(2-) <=> 24 H+ + Myristoyllipoteichoic acid (n=24), linked, N-acetyl-D-glucosamine + 24 UDP  (cytosol)
   Genes: SEV_RS04740

14. palmitoyl-lipoteichoic acid synthesis (n=24), linked, N-acetylglucosamine substituted, EC 2.7.8.-
   Palmitoyllipoteichoic acid (n=24), linked, unsubstituted + 24 UDP-N-acetyl-alpha-D-glucosamine(2-) <=> 24 H+ + Palmitoyllipoteichoic acid (n=24), linked, N-acetyl-D-glucosamine + 24 UDP  (cytosol)
   Genes: SEV_RS04740

15. stearoyl-lipoteichoic acid synthesis (n=24), linked, N-acetylglucosamine substituted, EC 2.7.8.-
   Stearoyllipoteichoic acid (n=24), linked, unsubstituted + 24 UDP-N-acetyl-alpha-D-glucosamine(2-) <=> 24 H+ + Stearoyllipoteichoic acid (n=24), linked, N-acetyl-D-glucosamine + 24 UDP  (cytosol)
   Genes: SEV_RS04740

16. anteisopentadecanoyl-lipoteichoic acid synthesis (n=24), linked, N-acetylglucosamine substituted, EC 2.7.8.-
   Anteisopentadecanoyllipoteichoic acid (n=24), linked, unsubstituted + 24 UDP-N-acetyl-alpha-D-glucosamine(2-) <=> Anteisopentadecanoyllipoteichoic acid (n=24), linked, N-acetyl-D-glucosamine + 24 H+ + 24 UDP  (cytosol)
   Genes: SEV_RS04740

17. anteisoheptadecanoyl-lipoteichoic acid synthesis (n=24), linked, N-acetylglucosamine substituted, EC 2.7.8.-
   Anteisoheptadecanoyllipoteichoic acid (n=24), linked, unsubstituted + 24 UDP-N-acetyl-alpha-D-glucosamine(2-) <=> Anteisoheptadecanoyllipoteichoic acid (n=24), linked, N-acetyl-D-glucosamine + 24 H+ + 24 UDP  (cytosol)
   Genes: SEV_RS04740

18. isotetradecanoyl-lipoteichoic acid synthesis (n=24), linked, N-acetylglucosamine substituted, EC 2.7.8.-
   Isotetradecanoyllipoteichoic acid (n=24), linked, unsubstituted + 24 UDP-N-acetyl-alpha-D-glucosamine(2-) <=> 24 H+ + Isotetradecanoyllipoteichoic acid (n=24), linked, N-acetyl-D-glucosamine + 24 UDP  (cytosol)
   Genes: SEV_RS04740

19. isopentadecanoyl-lipoteichoic acid synthesis (n=24), linked, N-acetylglucosamine substituted, EC 2.7.8.-
   Isopentadecanoyllipoteichoic acid (n=24), linked, unsubstituted + 24 UDP-N-acetyl-alpha-D-glucosamine(2-) <=> 24 H+ + Isopentadecanoyllipoteichoic acid (n=24), linked, N-acetyl-D-glucosamine + 24 UDP  (cytosol)
   Genes: SEV_RS04740

20. isohexadecanoyl-lipoteichoic acid synthesis (n=24), linked, N-acetylglucosamine substituted, EC 2.7.8.-
   Isohexadecanoyllipoteichoic acid (n=24), linked, unsubstituted + 24 UDP-N-acetyl-alpha-D-glucosamine(2-) <=> 24 H+ + Isohexadecanoyllipoteichoic acid (n=24), linked, N-acetyl-D-glucosamine + 24 UDP  (cytosol)
   Genes: SEV_RS04740

21. isoheptadecanoyl-lipoteichoic acid synthesis (n=24), linked, N-acetylglucosamine substituted, EC 2.7.8.-
   Isoheptadecanoyllipoteichoic acid (n=24), linked, unsubstituted + 24 UDP-N-acetyl-alpha-D-glucosamine(2-) <=> 24 H+ + Isoheptadecanoyllipoteichoic acid (n=24), linked, N-acetyl-D-glucosamine + 24 UDP  (cytosol)
   Genes: SEV_RS04740

22. UDP-N-acetylenolpyruvoylglucosamine reductase, EC 1.1.1.158
   H+ + NADPH + UDP-N-acetyl-3-O-(1-carboxyvinyl)-D-glucosamine => NADP+ + UDP-N-acetylmuramate  (cytosol)
   Genes: SEV_RS03705 or WP_000149779.1

23. UDP-N-acetylmuramoyl-L-alanine synthetase, EC 6.3.2.8
   L-alanine + ATP + UDP-N-acetylmuramate => ADP + H+ + phosphate + UDP-N-acetylmuramoyl-L-alanine  (cytosol)
   Genes: SEV_RS00665 or (WP_000167222.1 or WP_000919206.1)

24. UDP-N-acetylmuramoyl-L-alanyl-D-glutamate synthetase, EC 6.3.2.9
   ATP + D-Glutamate + UDP-N-acetylmuramoyl-L-alanine => ADP + H+ + phosphate + UDP-N-acetylmuramoyl-L-alanyl-D-glutamate  (cytosol)
   Genes: SEV_RS00680

25. UDP-N-acetylmuramoyl-L-alanyl-D-glutamate:L-lysine ligase
   ATP + L-lysine + UDP-N-acetylmuramoyl-L-alanyl-D-glutamate <=> ADP + H+ + phosphate + UDP-N-acetylmuramoyl-L-alanyl-alpha-D-glutamyl-L-lysine  (cytosol)
   Genes: SEV_RS09310 or WP_001536377.1

26. UDP-N-acetylmuramoyl-L-alanyl-D-glutamyl-meso-2,6-diaminopimelate synthetase, EC 6.3.2.13
   meso-2,6-Diaminoheptanedioate + ATP + UDP-N-acetylmuramoyl-L-alanyl-D-glutamate => ADP + H+ + phosphate + UDP-N-acetylmuramoyl-L-alanyl-D-gamma-glutamyl-meso-2,6-diaminopimelate  (cytosol)
   Genes: SEV_RS00695

27. UDP-N-acetylmuramoyl-L-alanyl-D-glutamyl-meso-2,6-diaminopimeloyl-D-alanyl-D-alanine synthetase, EC 6.3.2.15
   D-Alanyl-D-alanine + ATP + UDP-N-acetylmuramoyl-L-alanyl-D-gamma-glutamyl-meso-2,6-diaminopimelate => ADP + H+ + phosphate + UDP-N-acetylmuramoyl-L-alanyl-D-glutamyl-meso-2,6-diaminopimeloyl-D-alanyl-D-alanine  (cytosol)

28. phospho-N-acetylmuramoyl-pentapeptide-transferase (meso-2,6-diaminopimelate), EC 2.7.8.13
   Undecaprenyl phosphate + UDP-N-acetylmuramoyl-L-alanyl-D-glutamyl-meso-2,6-diaminopimeloyl-D-alanyl-D-alanine => Undecaprenyl-diphospho-N-acetylmuramoyl-L-alanyl-D-glutamyl-meso-2,6-diaminopimeloyl-D-alanyl-D-alanine + UMP  (cytosol)
   Genes: SEV_RS00685 or WP_000964138.1

29. UDP-N-acetylglucosamine-N-acetylmuramyl-(pentapeptide)pyrophosphoryl-undecaprenol N-acetylglucosamine transferase, EC 2.4.1.227
   UDP-N-acetyl-alpha-D-glucosamine(2-) + Undecaprenyl-diphospho-N-acetylmuramoyl-L-alanyl-D-glutamyl-meso-2,6-diaminopimeloyl-D-alanyl-D-alanine => H+ + Undecaprenyl-diphospho-N-acetylmuramoyl-(N-acetylglucosamine)-L-ala-D-glu-meso-2,6-diaminopimeloyl-D-ala-D-ala + UDP  (cytosol)
   Genes: SEV_RS00670 or WP_000016613.1

30. glutamine synthetase (uaagmda), EC 6.3.1.2
   ATP + Ammonium + Undecaprenyl-diphospho-N-acetylmuramoyl-(N-acetylglucosamine)-L-ala-D-glu-meso-2,6-diaminopimeloyl-D-ala-D-ala => ADP + H+ + phosphate + Undecaprenyl-diphospho-N-acetylmuramoyl-(N-acetylglucosamine)-L-alanyl-D-glutaminyl-meso-2,6-diaminopimeloyl-D-alanyl-D-alanine  (cytosol)
   Genes: SEV_RS04320

31. Peptidoglycan subunit synthesis
   Peptidoglycan polymer (n-1 subunits) + H+ + Undecaprenyl-diphospho-N-acetylmuramoyl-(N-acetylglucosamine)-L-ala-D-glu-meso-2,6-diaminopimeloyl-D-ala-D-ala => Peptidoglycan polymer (n subunits) + CO2 + Undecaprenyl diphosphate  (cytosol)
   Genes: SEV_RS07095 or SEV_RS00310

32. undecaprenyl-diphosphatase, EC 3.6.1.27
   H2O + Undecaprenyl diphosphate => H+ + phosphate + Undecaprenyl phosphate  (cytosol)
   Genes: WP_001281933.1 or SEV_RS08500 or WP_023181381.1

33. UDP-N-acetylglucosamine:undecaprenylphosphate N-acetylglucosamine -1-phosphate transferase, EC 2.7.8.33
   UDP-N-acetyl-alpha-D-glucosamine(2-) + Undecaprenyl phosphate => UMP + Undecaprenyl diphospho N-acetyl-glucosamine  (cytosol)
   Genes: SEV_RS04740

34. phospho-N-acetylmuramoyl-pentapeptide-transferase (gamma-glutamate), EC 2.7.8.13
   UDP-N-acetylmuramoyl-L-alanyl-gamma-D-glutamyl-L-lysyl-D-alanyl-D-alanine + Undecaprenyl phosphate => Undecaprenyl-diphospho-N-acetylmuramoyl-L-alanyl-gamma-D-glutamyl-L-lysyl-D-alanyl-D-alanine + UMP  (cytosol)
   Genes: SEV_RS00685 or WP_000964138.1

35. UDP-N-acetylglucosamine-N-acetylmuramyl-(pentapeptide)pyrophosphoryl-undecaprenol N-acetylglucosamine transferase, EC 2.4.1.227
   Undecaprenyl-diphospho-N-acetylmuramoyl-L-alanyl-gamma-D-glutamyl-L-lysyl-D-alanyl-D-alanine + UDP-N-acetyl-alpha-D-glucosamine(2-) => H+ + Undecaprenyl-diphospho-N-acetylmuramoyl-(N-acetylglucosamine)-L-alanyl-gamma-D-glutamyl-L-lysyl-D-alanyl-D-alanine + UDP  (cytosol)
   Genes: SEV_RS00670 or WP_000016613.1

36. glutamine synthetase (uaaGgla), EC 6.3.1.2
   ATP + Ammonium + Undecaprenyl-diphospho-N-acetylmuramoyl-(N-acetylglucosamine)-L-alanyl-gamma-D-glutamyl-L-lysyl-D-alanyl-D-alanine => ADP + H+ + phosphate + Undecaprenyl-diphospho-N-acetylmuramoyl-(N-acetylglucosamine)-L-alanyl-D-isoglutaminyl-L-lysyl-D-alanyl-D-alanine  (cytosol)
   Genes: SEV_RS04320

37. Undecaprenyl diphosphate synthase, EC 2.5.1.31
   Farnesyl diphosphate + 8 Isopentenyl diphosphate => 8 Diphosphate + Undecaprenyl diphosphate  (cytosol)
   Genes: SEV_RS00155

38. URFGTT, EC 2.1.1.-
   2-Octaprenyl-6-methoxy-1,4-benzoquinone + S-Adenosyl-L-methionine => 2-Octaprenyl-3-methyl-6-methoxy-1,4-benzoquinone + S-Adenosyl-L-homocysteine + H+  (cytosol)
   Genes: 465517.1.928_13.peg

Subsystem: Cell wall biosynthesis